D-Alanine metabolism in Enterococcus durans
Subsystem of 53345.74 (emmamglass/Bacterial_Pathogens_GENRE_Database), a genome-scale metabolic model of Enterococcus durans. It holds 4 reactions and 7 genes.
The model file names no subsystems; reactions are grouped by the subsystem or pathway that their identifiers have in BiGG, VMH, KEGG or MetaCyc, so a group may be only a fragment of its pathway.
The model names genes by KEGG entries, such as rrs:RoseRS_2559. These are probably homologs, not this organism's own genes.

reaction | equation | compartment | EC | gene rule | PMID
ALAR | L-Alanine <=> D-Alanine | cytosol | 5.1.1.1 | rrs:RoseRS_2559 or edu:LIU_00335 | -
D-Alanine:poly(ribitol phosphate) ligase (AMP-forming) | (Ribitol phosphate)n + ATP + D-Alanine <=> O-D-Alanyl-poly(ribitol phosphate) + PPi + AMP + H+ | cytosol | 6.1.1.13 | edu:LIU_05000 or edu:LIU_05010 | -
ALAALAr | ATP + 2 D-Alanine => ADP + Phosphate + H+ + Ala-Ala | cytosol | 6.3.2.4 | emt:CPZ25_010890 or edu:LIU_00355 | -
D-Alanine Aminotransferase | 2-Oxoglutarate + D-Alanine <=> Pyruvate + D-Glutamate | cytosol | 2.6.1.21 | edu:LIU_07270 | -

Genes: rrs:RoseRS_2559, edu:LIU_00335, edu:LIU_05000, edu:LIU_05010, emt:CPZ25_010890, edu:LIU_00355, edu:LIU_07270